Pathway: Aminoacyl-tRNA biosynthesis - Pseudomonas sp. JY-Q
KEGG pathway psjy00970
Organism: Pseudomonas sp. JY-Q (Prokaryotes > Bacteria > other Gammaproteobacteria > Pseudomonas)
Derived from the reference map by orthology, which does not show that the pathway is active here.
Class: Genetic Information Processing > Translation

Reactions
L-Asparaginyl-tRNA(Asn) => L-Aspartyl-tRNA(Asn). L-Asparaginyl-tRNA(Asn) + L-Glutamate + Orthophosphate + ADP <=> L-Aspartyl-tRNA(Asn) + L-Glutamine + ATP + H2O (R04212, EC 6.3.5.6). Catalysed by aspartyl-tRNA(Asn)/glutamyl-tRNA(Gln) amidotransferase subunit A: AA098_22765, AA098_24315, AA098_18040; aspartyl-tRNA(Asn)/glutamyl-tRNA(Gln) amidotransferase subunit B: gatB (AA098_22770); aspartyl-tRNA(Asn)/glutamyl-tRNA(Gln) amidotransferase subunit C: AA098_22760.
Glutaminyl-tRNA => L-Glutamyl-tRNA(Gln). Glutaminyl-tRNA + L-Glutamate + Orthophosphate + ADP <=> L-Glutamyl-tRNA(Gln) + L-Glutamine + ATP + H2O (R03905, EC 6.3.5.7). Catalysed by aspartyl-tRNA(Asn)/glutamyl-tRNA(Gln) amidotransferase subunit A: AA098_22765, AA098_24315, AA098_18040; aspartyl-tRNA(Asn)/glutamyl-tRNA(Gln) amidotransferase subunit B: gatB; aspartyl-tRNA(Asn)/glutamyl-tRNA(Gln) amidotransferase subunit C: AA098_22760.
L-Glutamate => L-Glutamyl-tRNA(Glu). tRNA(Glu) + L-Glutamate + ATP <=> L-Glutamyl-tRNA(Glu) + Diphosphate + AMP (R05578, EC 6.1.1.17). Catalysed by glutamyl-tRNA synthetase: AA098_08375.

Other genes on the map
AA098_08400: tRNA-Ala [K14218]
AA098_09685: tRNA-Ala [K14218]
AA098_25285: tRNA-Ala [K14218]
AA098_26830: tRNA-Ala [K14218]
AA098_08380: tRNA-Ala [K14218]
AA098_08390: tRNA-Ala [K14218]
AA098_21660: tRNA-Ala [K14218]
AA098_24410: tRNA-Ala [K14218]
AA098_04505: tRNA-Ala [K14218]
AA098_20130: tRNA-Arg [K14219]
AA098_20145: tRNA-Arg [K14219]
AA098_20135: tRNA-Arg [K14219]
AA098_20140: tRNA-Arg [K14219]
AA098_20110: tRNA-Arg [K14219]
AA098_26570: tRNA-Arg [K14219]
AA098_09840: tRNA-Arg [K14219]
AA098_24250: tRNA-Asn [K14220]
AA098_08350: tRNA-Asn [K14220]
AA098_06810: tRNA-Asp [K14221]
AA098_06820: tRNA-Asp [K14221]
AA098_08540: tRNA-Asp [K14221]
AA098_08545: tRNA-Asp [K14221]
AA098_08535: tRNA-Asp [K14221]
AA098_17680: tRNA-Cys [K14222]
AA098_10550: tRNA-Gln [K14223]
AA098_23800: tRNA-Gln [K14223]
AA098_08045: tRNA-Glu [K14224]
AA098_08385: tRNA-Glu [K14224]
AA098_08395: tRNA-Glu [K14224]
AA098_08405: tRNA-Glu [K14224]
AA098_08055: tRNA-Glu [K14224]
AA098_08050: tRNA-Gly [K14225]
AA098_08060: tRNA-Gly [K14225]
AA098_08065: tRNA-Gly [K14225]
AA098_18670: tRNA-Gly [K14225]
AA098_25250: tRNA-Gly [K14225]
AA098_05610: tRNA-Gly [K14225]
AA098_09845: tRNA-His [K14226]
AA098_09855: tRNA-His [K14226]
AA098_09680: tRNA-Ile [K14227]
AA098_21665: tRNA-Ile [K14227]
AA098_24415: tRNA-Ile [K14227]
AA098_25290: tRNA-Ile [K14227]
AA098_26835: tRNA-Ile [K14227]
AA098_04500: tRNA-Ile [K14227]
AA098_09850: tRNA-Leu [K14228]
AA098_02560: tRNA-Leu [K14228]
AA098_02570: tRNA-Leu [K14228]
AA098_02565: tRNA-Leu [K14228]
AA098_23290: tRNA-Leu [K14228]
AA098_04280: tRNA-Leu [K14228]
AA098_17610: tRNA-Leu [K14228]
AA098_20980: tRNA-Lys [K14229]
AA098_24240: tRNA-Lys [K14229]
AA098_24230: tRNA-Lys [K14229]
AA098_21105: tRNA-Met [K14230]
AA098_21115: tRNA-Met [K14230]
AA098_21110: tRNA-Met [K14230]
AA098_25660: tRNA-Met [K14230]
AA098_04285: tRNA-Met [K14230]
AA098_23940: tRNA-Met [K14230]
AA098_26175: tRNA-Phe [K14231]
AA098_11180: tRNA-Pro [K14232]
AA098_09055: tRNA-Pro [K14232]
AA098_24235: tRNA-Pro [K14232]
AA098_24245: tRNA-Pro [K14232]
AA098_20150: tRNA-Ser [K14233]
AA098_18135: tRNA-Ser [K14233]
AA098_07885: tRNA-Ser [K14233]
AA098_20895: tRNA-Ser [K14233]
AA098_24175: tRNA-Thr [K14234]
AA098_26230: tRNA-Thr [K14234]
AA098_25245: tRNA-Thr [K14234]
AA098_25235: tRNA-Trp [K14235]
AA098_25255: tRNA-Tyr [K14236]
AA098_11035: tRNA-Val [K14237]
AA098_11040: tRNA-Val [K14237]
AA098_06815: tRNA-Val [K14237]
AA098_06805: tRNA-Val [K14237]
AA098_08530: tRNA-Val [K14237]
AA098_24955: tRNA-Sec [K14238]
